# Metabolic pathways - Ovis canadensis (bighorn sheep) (part 5 of 9)
KEGG pathway ocan01100
Organism: Ovis canadensis (bighorn sheep) (Eukaryotes > Animals > Mammals > Artiodactyla)
Genes are placed on KEGG's reference pathway by orthology. The organism may not use every step.
Only part of this genome's gene assignments is listed here.

## Further reactions
- Orotidine 5'-phosphate <=> UMP. Orotidine 5'-phosphate <=> UMP + CO2 (R00965, EC 4.1.1.23). Catalysed by uridine monophosphate synthetase: UMPS.
- 7,8-Dihydroneopterin 3'-triphosphate <=> 6-Pyruvoyltetrahydropterin. 7,8-Dihydroneopterin 3'-triphosphate <=> 6-Pyruvoyltetrahydropterin + Triphosphate (R04286, EC 4.2.3.12). Catalysed by 6-pyruvoyltetrahydropterin/6-carboxytetrahydropterin synthase: PTS.
- 6-Pyruvoyltetrahydropterin <=> Tetrahydrobiopterin. Tetrahydrobiopterin + 2 NADP+ <=> 6-Pyruvoyltetrahydropterin + 2 NADPH + 2 H+ (R08208, EC 1.1.1.153). Catalysed by sepiapterin reductase: SPR (138435608).
- L-Tyrosine <=> Tyramine. L-Tyrosine <=> Tyramine + CO2 (R00736, EC 4.1.1.28). Catalysed by aromatic-L-amino-acid/L-tryptophan decarboxylase: DDC.
- (2R)-3-Sulfolactate <=> 3-Sulfopyruvate. (2R)-3-Sulfolactate + NAD+ <=> 3-Sulfopyruvate + NADH + H+ (R07136, EC 1.1.1.37). Catalysed by malate dehydrogenase: MDH2.
- N-Acetylornithine <=> L-Ornithine. N-Acetylornithine + H2O <=> Acetate + L-Ornithine (R00669, EC 3.5.1.14). Catalysed by aminoacylase: ACY1 (138424458).
- L-Aspartate <=> beta-Alanine. L-Aspartate <=> beta-Alanine + CO2 (R00489, EC 4.1.1.15). Catalysed by glutamate decarboxylase: GAD2, 138428350, GAD1.
- Pantothenate <=> D-4'-Phosphopantothenate. ATP + Pantothenate <=> ADP + D-4'-Phosphopantothenate (R03018, EC 2.7.1.33). Catalysed by type II pantothenate kinase: PANK2 (138417559), PANK3 (138421670), PANK1 (138427856).
- Acetoacetate <=> (R)-3-Hydroxybutanoate. (R)-3-Hydroxybutanoate + NAD+ <=> Acetoacetate + NADH + H+ (R01361, EC 1.1.1.30). Catalysed by 3-hydroxybutyrate dehydrogenase: BDH1 (138422346).
- Sarcosine <=> Glycine. Sarcosine + H2O + Oxygen <=> Glycine + Formaldehyde + Hydrogen peroxide (R00610, EC 1.5.3.1). Catalysed by sarcosine oxidase / L-pipecolate oxidase: PIPOX (138447296).
- 3-Aminopropanal <=> beta-Alanine. 3-Aminopropanal + NAD+ + H2O <=> beta-Alanine + NADH + H+ (R00904, EC 1.2.1.5). Catalysed by aldehyde dehydrogenase (NAD(P)+): 138426765, ALDH3B1 (138426767), ALDH3A1 (138447538).
- Caffeine <=> 1,7-Dimethylxanthine. Caffeine + NADPH + Oxygen + H+ <=> 1,7-Dimethylxanthine + NADP+ + Formaldehyde + H2O (R07939, EC 1.14.14.1). Catalysed by cytochrome P450 family 1 subfamily A2: CYP1A2 (138423815).
- dTDP-glucose <=> dTDP-4-oxo-6-deoxy-D-glucose. dTDP-glucose <=> dTDP-4-oxo-6-deoxy-D-glucose + H2O (R06513, EC 4.2.1.46). Catalysed by dTDP-glucose 4,6-dehydratase: TGDS (138446660).
- N-Acetyl-alpha-D-galactosamine 1-phosphate <=> UDP-N-acetyl-D-galactosamine. UTP + N-Acetyl-alpha-D-galactosamine 1-phosphate <=> Diphosphate + UDP-N-acetyl-D-galactosamine (R10183, EC 2.7.7.83). Catalysed by UDP-N-acetylglucosamine/UDP-N-acetylgalactosamine diphosphorylase: UAP1.
- Androstenedione <=> Testosterone. Testosterone + NAD+ <=> Androstenedione + NADH + H+ (R01836, EC 1.1.1.239). Catalysed by 17beta-estradiol 17-dehydrogenase / 3alpha(17beta)-hydroxysteroid dehydrogenase (NAD+): HSD17B2 (138419683); 17beta-estradiol 17-dehydrogenase / 3alpha(17beta)-hydroxysteroid dehydrogenase (NAD+) / 3-oxoacyl-[acyl-carrier protein] reductase alpha subunit: HSD17B8 (138425366).
- Testosterone <=> Dihydrotestosterone. Dihydrotestosterone + NADP+ <=> Testosterone + NADPH + H+ (R02497, EC 1.3.1.22). Catalysed by 3-oxo-5-alpha-steroid 4-dehydrogenase 2: SRD5A2 (138437070); 3-oxo-5-alpha-steroid 4-dehydrogenase 3 / polyprenol reductase: SRD5A3 (138442147).
- Cortisol <=> Cortisone. Cortisol + NADP+ <=> Cortisone + NADPH + H+ (R02836, EC 1.1.1.146). Catalysed by corticosteroid 11-beta-dehydrogenase isozyme 1: HSD11B1 (138415766), HSD11B1L (138441027).
- Glycerone <=> Glycerone phosphate. ATP + Glycerone <=> ADP + Glycerone phosphate (R01011, EC 2.7.1.29). Catalysed by triose/dihydroxyacetone kinase / FAD-AMP lyase (cyclizing): TKFC (138426555).
- L-Arginine <=> Agmatine. L-Arginine <=> Agmatine + CO2 (R00566, EC 4.1.1.19). Catalysed by arginine decarboxylase: AZIN2 (138432960).
- N-Acetylputrescine <=> N4-Acetylaminobutanal. N-Acetylputrescine + H2O + Oxygen <=> N4-Acetylaminobutanal + Ammonia + Hydrogen peroxide (R04025, EC 1.4.3.4). Catalysed by monoamine oxidase: MAOB (138930211).
- Octanoyl-[acp] <=> [Glycine cleavage system H]-N6-octanoyl-L-lysine. Octanoyl-[acp] + Glycine cleavage system H <=> [Glycine cleavage system H]-N6-octanoyl-L-lysine + Acyl-carrier protein (R12428, EC 2.3.1.181). Catalysed by lipoyl(octanoyl) transferase 2: LIPT2 (138421384).
- L-Proline <=> (S)-1-Pyrroline-5-carboxylate. L-Proline + Quinone <=> (S)-1-Pyrroline-5-carboxylate + Hydroquinone (R01253, EC 1.5.5.2). Catalysed by proline dehydrogenase: PRODH (138422505).
- Phenylpyruvate <=> L-Phenylalanine. L-Phenylalanine + 2-Oxoglutarate <=> Phenylpyruvate + L-Glutamate (R00694, EC 2.6.1.1, 2.6.1.5). Catalysed by tyrosine aminotransferase: TAT; aspartate aminotransferase, mitochondrial: GOT2.
- (Gal)2 (GlcA)1 (GlcNAc)1 (Xyl)1 (Ser)1 <=> (Gal)2 (GlcA)2 (GlcNAc)1 (Xyl)1 (Ser)1. UDP-D-glucuronate + G00162 <=> UDP + G00163 (R05935, EC 2.4.1.225). Catalysed by glucuronyl/N-acetylglucosaminyl transferase EXT1: EXT1 (138445882); glucuronyl/N-acetylglucosaminyl transferase EXT2: EXT2 (138420622).
- Calcidiol <=> Calcitriol. Calcidiol + 2 Reduced adrenal ferredoxin + 2 H+ + Oxygen <=> Calcitriol + Oxidized adrenal ferredoxin + H2O (R03610, EC 1.14.15.18). Catalysed by calcidiol 1-monooxygenase (25-hydroxyvitamin D3 1alpha-hydroxylase): CYP27B1 (138437470).
- Phosphatidylserine <=> Phosphatidylethanolamine. Phosphatidylserine <=> Phosphatidylethanolamine + CO2 (R02055, EC 4.1.1.65). Catalysed by phosphatidylserine decarboxylase: PISD (138422364).
- D-Mannose 6-phosphate <=> 3-Deoxy-D-glycero-D-galacto-non-2-ulopyranosonate 9-phosphate. Phosphoenolpyruvate + D-Mannose 6-phosphate + H2O <=> 3-Deoxy-D-glycero-D-galacto-non-2-ulopyranosonate 9-phosphate + Orthophosphate (R11439, EC 2.5.1.132). Catalysed by sialic acid synthase: NANS.
- 3-Deoxy-D-glycero-D-galacto-non-2-ulopyranosonate <=> CMP-3-deoxy-D-glycero-D-galacto-non-2-ulopyranosonate. CTP + 3-Deoxy-D-glycero-D-galacto-non-2-ulopyranosonate <=> Diphosphate + CMP-3-deoxy-D-glycero-D-galacto-non-2-ulopyranosonate (R11441, EC 2.7.7.92). Catalysed by N-acylneuraminate/3-deoxy-D-glycero-D-galacto-nononate cytidylyltransferase: CMAS.
- Glucosylceramide <=> Lactosylceramide. Glucosylceramide + UDP-alpha-D-galactose <=> Lactosylceramide + UDP (R03354, EC 2.4.1.274). Catalysed by beta-1,4-galactosyltransferase 6: B4GALT6 (138428303); beta-1,4-galactosyltransferase 5: B4GALT5 (138417221).
- Choline <=> Betaine aldehyde. Choline + Acceptor <=> Betaine aldehyde + Reduced acceptor (R01025, EC 1.1.99.1). Catalysed by choline dehydrogenase: CHDH (138424510).
- Lactosylceramide <=> Globotriaosylceramide. UDP-D-galactose + Lactosylceramide <=> UDP + Globotriaosylceramide (R05960, EC 2.4.1.228). Catalysed by lactosylceramide 4-alpha-galactosyltransferase: A4GALT (138437927).
- Lc3Cer <=> Paragloboside. UDP-D-galactose + Lc3Cer <=> UDP + Paragloboside (R05977, EC 2.4.1.-). Catalysed by beta-1,4-galactosyltransferase 1: B4GALT1; beta-1,4-galactosyltransferase 2: B4GALT2; beta-1,4-galactosyltransferase 3: B4GALT3.
- L-Fucose 1-phosphate <=> GDP-L-fucose. GTP + L-Fucose 1-phosphate <=> Diphosphate + GDP-L-fucose (R01951, EC 2.7.7.30). Catalysed by fucose-1-phosphate guanylyltransferase: FPGT (138442739).
- Hexadecanoic acid <=> Palmitoyl-CoA. ATP + Hexadecanoic acid + CoA <=> AMP + Palmitoyl-CoA + Diphosphate (R01280, EC 6.2.1.3). Catalysed by long-chain-fatty-acid---CoA ligase: ACSL5 (138427556), ACSL1 (138430894), ACSL3 (138432922), ACSL6 (138441081), ACSL4 (138930547).
- Ubiquinone + NADH + H+ => Ubiquinol + NAD+. Ubiquinone + NADH + H+ + 4 H+ <=> Ubiquinol + NAD+ + 4 H+ (R11945, EC 7.1.1.2). Catalysed by NADH-ubiquinone oxidoreductase chain 1: ND1 (11029996); NADH-ubiquinone oxidoreductase chain 3: ND3 (11030003); NADH-ubiquinone oxidoreductase chain 4: ND4 (11030005); NADH-ubiquinone oxidoreductase chain 6: ND6 (11030008); NADH dehydrogenase (ubiquinone) Fe-S protein 1: NDUFS1 (138434145); NADH dehydrogenase (ubiquinone) Fe-S protein 8: NDUFS8 (138426768); NADH dehydrogenase (ubiquinone) flavoprotein 1: NDUFV1 (138426547); NADH dehydrogenase (ubiquinone) flavoprotein 2: NDUFV2 (138428212).
- D-Ribose 5-phosphate <=> 5-Phospho-alpha-D-ribose 1-diphosphate. ATP + D-Ribose 5-phosphate <=> AMP + 5-Phospho-alpha-D-ribose 1-diphosphate (R01049, EC 2.7.6.1). Catalysed by ribose-phosphate pyrophosphokinase: 138416147, PRPS1L1 (138439233), PRPS2 (138930141), PRPS1 (138931214).
- (Glc)3 (GlcNAc)2 (Man)9 (PP-Dol)1 + Protein asparagine <=> Dolichyl diphosphate + (Glc)3 (GlcNAc)2 (Man)9 (Asn)1. Protein asparagine + G00008 <=> Dolichyl diphosphate + G00009 (R05976, EC 2.4.99.18). Catalysed by dolichyl-diphosphooligosaccharide---protein glycosyltransferase subunit 4: 138415255, OST4 (138436736); dolichyl-diphosphooligosaccharide---protein glycosyltransferase: STT3B (138424432), STT3A (138426518); dolichyl-diphosphooligosaccharide---protein glycosyltransferase subunit 1 (ribophorin I): RPN1 (138424421); dolichyl-diphosphooligosaccharide---protein glycosyltransferase subunit 2 (ribophorin II): RPN2 (138417725); dolichyl-diphosphooligosaccharide---protein glycosyltransferase subunit DAD1/OST2: DAD1 (138443428); dolichyl-diphosphooligosaccharide---protein glycosyltransferase subunit DDOST/WBP1: DDOST (138434420).
- ADP + Orthophosphate <=> ATP + H2O. ATP + H2O <=> ADP + Orthophosphate (R00086, EC 3.6.1.5). Catalysed by apyrase: ENTPD3 (138424378), ENTPD8 (138435280).
- Malonyl-[acyl-carrier protein] + Hexadecanoyl-[acp] <=> 3-Oxostearoyl-[acp]. Hexadecanoyl-[acp] + Malonyl-[acyl-carrier protein] <=> 3-Oxostearoyl-[acp] + Acyl-carrier protein + CO2 (R07762, EC 2.3.1.179). Catalysed by 3-oxoacyl-[acyl-carrier-protein] synthase II: OXSM.
- Octanoyl-[acp] <=> Octanoic acid. Octanoyl-[acp] + H2O <=> Acyl-carrier protein + Octanoic acid (R08157, EC 3.1.2.21). Catalysed by medium-chain acyl-[acyl-carrier-protein] hydrolase: OLAH.
- Decanoyl-[acp] <=> Decanoic acid. Decanoyl-[acp] + H2O <=> Acyl-carrier protein + Decanoic acid (R08158, EC 3.1.2.21). Catalysed by medium-chain acyl-[acyl-carrier-protein] hydrolase: OLAH.
- Tetradecanoyl-[acp] <=> Tetradecanoic acid. Tetradecanoyl-[acp] + H2O <=> Acyl-carrier protein + Tetradecanoic acid (R08159, EC 3.1.2.14). Catalysed by fatty acid synthase, animal type: FASN.
- Hexadecanoyl-[acp] <=> Hexadecanoic acid. Hexadecanoyl-[acp] + H2O <=> Acyl-carrier protein + Hexadecanoic acid (R01706, EC 2.3.1.85). Catalysed by fatty acid synthase, animal type: FASN.
- Hexadecanoic acid <=> Palmitoyl-CoA. Palmitoyl-CoA + H2O <=> CoA + Hexadecanoic acid (R01274, EC 3.1.2.2, 3.1.2.22). Catalysed by palmitoyl-protein thioesterase: PPT2 (138425248), PPT1 (138438966); acyl-coenzyme A thioesterase 7: ACOT7 (138416090).
- Palmitoyl-CoA + Retinol <=> CoA + Retinyl palmitate (R02367, EC 2.3.1.76). Catalysed by diacylglycerol O-acyltransferase 1: DGAT1.
- Links Retinyl palmitate and Hexadecanoic acid + Retinol. Retinyl palmitate + H2O <=> Retinol + Hexadecanoic acid (R02368, EC 3.1.1.-). Catalysed by patatin-like phospholipase domain-containing protein 4: PNPLA4 (138929708).
- Retinol <=> Retinal. Retinol + NAD+ <=> Retinal + NADH + H+ (R02124, EC 1.1.1.1, 1.1.1.105). Catalysed by S-(hydroxymethyl)glutathione dehydrogenase / alcohol dehydrogenase: 138442399; dehydrogenase/reductase SDR family member 7C: DHRS7C (138447512).
- Retinal <=> beta-Carotene. beta-Carotene + Oxygen <=> 2 Retinal (R00032, EC 1.13.11.63). Catalysed by beta-carotene 15,15'-dioxygenase: BCO1 (138419677).
- Retinal <=> Retinoate. Retinal + NAD+ + H2O <=> Retinoate + NADH + H+ (R02123, EC 1.2.1.36). Catalysed by retinal dehydrogenase: ALDH1A3 (138423328), ALDH1A1 (138433535), ALDH1A2 (138443641).
- Retinoate <=> all-trans-4-Hydroxyretinoic acid. Retinoate + [Reduced NADPH---hemoprotein reductase] + Oxygen <=> all-trans-4-Hydroxyretinoic acid + [Oxidized NADPH---hemoprotein reductase] + H2O (R08392, EC 1.14.14.1, 1.14.14.-). Catalysed by cytochrome P450 family 1 subfamily A1: CYP1A1 (138423813); cytochrome P450 family 1 subfamily A2: CYP1A2; cytochrome P450 family 2 subfamily S1: CYP2S1 (138418884); cytochrome P450 family 2 subfamily W1: CYP2W1 (138428794); cytochrome P450 family 26 subfamily B: CYP26B1 (138435607); cytochrome P450 family 26 subfamily C: CYP26C1 (138427700).
- Links Retinol and Retinyl ester. Acyl-CoA + Retinol <=> CoA + Retinyl ester (R02366, EC 2.3.1.76). Catalysed by diacylglycerol O-acyltransferase 1: DGAT1.
- Links Retinyl ester and 11-cis-Retinol. Retinyl ester + H2O <=> 11-cis-Retinol + Fatty acid (R08388, EC 3.1.1.64). Catalysed by retinoid isomerohydrolase / lutein isomerase: RPE65 (138426222).
- 11-cis-Retinol <=> 11-cis-Retinyl palmitate. Palmitoyl-CoA + 11-cis-Retinol <=> CoA + 11-cis-Retinyl palmitate (R08381, EC 2.3.1.76). Catalysed by diacylglycerol O-acyltransferase 1: DGAT1.
- Retinol <=> Retinal. Retinol + NADP+ <=> Retinal + NADPH + H+ (R08379, EC 1.1.1.-). Catalysed by dehydrogenase/reductase SDR family member 4: 138443370; retinol dehydrogenase 8: RDH8 (138441730); retinol dehydrogenase 10: RDH10 (138446209).
- CoA <=> Acyl-carrier protein. CoA + Apo-[acyl-carrier protein] <=> Adenosine 3',5'-bisphosphate + Acyl-carrier protein (R01625, EC 2.7.8.-). Catalysed by 4'-phosphopantetheinyl transferase: AASDHPPT (138421062).
- Pantetheine 4'-phosphate <=> Dephospho-CoA. Dephospho-CoA + H2O <=> Pantetheine 4'-phosphate + AMP (R03036, EC 3.6.1.9). Catalysed by ectonucleotide pyrophosphatase/phosphodiesterase family member 1/3: ENPP3 (138445341), ENPP1 (138445342).
- Acetyl-CoA <=> Malonyl-CoA. Malonyl-CoA <=> Acetyl-CoA + CO2 (R00233, EC 4.1.1.9). Catalysed by malonyl-CoA decarboxylase: MLYCD (138418378).
- Malonyl-CoA <=> Very-long-chain 3-oxoacyl-CoA. Very-long-chain acyl-CoA + Malonyl-CoA <=> Very-long-chain 3-oxoacyl-CoA + CO2 + CoA (R10825, EC 2.3.1.199). Catalysed by elongation of very long chain fatty acids protein 5: ELOVL5 (138425710); elongation of very long chain fatty acids protein 4: 138436435, ELOVL4 (138445207); elongation of very long chain fatty acids protein 7: ELOVL7 (138421971).
- Acetoacetyl-CoA <=> Acetoacetate. Succinyl-CoA + Acetoacetate <=> Succinate + Acetoacetyl-CoA (R00410, EC 2.8.3.5). Catalysed by 3-oxoacid CoA-transferase: OXCT2 (138418931), OXCT1 (138421935), 138438919.
- Acetoacetyl-CoA <=> Acetoacetate. ATP + Acetoacetate + CoA <=> AMP + Diphosphate + Acetoacetyl-CoA (R01357, EC 6.2.1.16). Catalysed by acetoacetyl-CoA synthetase: AACS (138422453).
- Cholesterol <=> Cholesterol sulfate. Cholesterol + Sulfate <=> Cholesterol sulfate + H2O (R08941, EC 3.1.6.2). Catalysed by steryl-sulfatase: 138929848.
- Cholesterol <=> Cholesterol sulfate. Cholesterol + 3'-Phosphoadenylyl sulfate <=> Cholesterol sulfate + Adenosine 3',5'-bisphosphate (R08977, EC 2.8.2.2). Catalysed by alcohol sulfotransferase: SULT2B1 (138419029).
- 3alpha,7alpha-Dihydroxy-5beta-cholestane <=> 3alpha,7alpha,12alpha-Trihydroxy-5beta-cholestane. 3alpha,7alpha-Dihydroxy-5beta-cholestane + [Reduced NADPH---hemoprotein reductase] + Oxygen <=> 3alpha,7alpha,12alpha-Trihydroxy-5beta-cholestane + [Oxidized NADPH---hemoprotein reductase] + H2O (R07204, EC 1.14.14.139). Catalysed by sterol 12-alpha-hydroxylase: CYP8B1.
- 24-Methylenecholesterol <=> 24-epi-Campesterol. 24-Methylenecholesterol + NADPH + H+ <=> 24-epi-Campesterol + NADP+ (R11096, EC 1.3.1.-). Catalysed by Delta24-sterol reductase: DHCR24.
- Carnosine <=> beta-Alanyl-N(pi)-methyl-L-histidine. S-Adenosyl-L-methionine + Carnosine <=> S-Adenosyl-L-homocysteine + beta-Alanyl-N(pi)-methyl-L-histidine (R02144, EC 2.1.1.22). Catalysed by carnosine N-methyltransferase: CARNMT1 (138433527).
- beta-Alanine <=> Carnosine. Carnosine + H2O <=> beta-Alanine + L-Histidine (R01166, EC 3.4.13.18, 3.4.13.20). Catalysed by beta-Ala-His dipeptidase: CNDP1 (138428260); cytosolic nonspecific dipeptidase: CNDP2 (138428143).
- beta-Alanine + N(pi)-Methyl-L-histidine <=> beta-Alanyl-N(pi)-methyl-L-histidine. beta-Alanyl-N(pi)-methyl-L-histidine + H2O <=> beta-Alanine + N(pi)-Methyl-L-histidine (R03288, EC 3.4.13.20). Catalysed by beta-Ala-His dipeptidase: CNDP1.
- Propanoyl-CoA <=> (S)-Methylmalonyl-CoA. (S)-Methylmalonyl-CoA <=> Propanoyl-CoA + CO2 (R00923, EC 4.1.1.-). Catalysed by ethylmalonyl-CoA/methylmalonyl-CoA decarboxylase: ECHDC1 (138445225).
- Propanoyl-CoA <=> 2-Methylacetoacetyl-CoA. Propanoyl-CoA + Acetyl-CoA <=> CoA + 2-Methylacetoacetyl-CoA (R00927, EC 2.3.1.16). Catalysed by acetyl-CoA acyltransferase 2: ACAA2; acetyl-CoA acyltransferase 1: ACAA1.
- Propanoyl-CoA <=> Enzyme N6-(S-propyldihydrolipoyl)lysine. Propanoyl-CoA + Enzyme N6-(dihydrolipoyl)lysine <=> CoA + Enzyme N6-(S-propyldihydrolipoyl)lysine (R10998, EC 2.3.1.168). Catalysed by 2-oxoisovalerate dehydrogenase E2 component (dihydrolipoyl transacylase): DBT.
- L-Glutamate <=> L-Glutamine. L-Glutamine + H2O <=> L-Glutamate + Ammonia (R00256, EC 3.5.1.2, 6.3.5.5). Catalysed by glutaminase: GLS (138434053), GLS2 (138435869); carbamoyl-phosphate synthase / aspartate carbamoyltransferase / dihydroorotase: CAD.
- 2-Oxoglutaramate <=> 2-Oxoglutarate. 2-Oxoglutaramate + H2O <=> 2-Oxoglutarate + Ammonia (R00269, EC 3.5.1.3). Catalysed by omega-amidase: NIT2 (138419072).
- 2-Oxoglutarate <=> L-Glutamate. L-Glutamate + NAD+ + H2O <=> 2-Oxoglutarate + Ammonia + NADH + H+ (R00243, EC 1.4.1.3). Catalysed by glutamate dehydrogenase (NAD(P)+): GLUD1.
- Glycine + 2-Oxoglutarate <=> Glyoxylate + L-Glutamate. Glycine + H2O + Oxygen <=> Glyoxylate + Ammonia + Hydrogen peroxide (R00366, EC 1.4.3.3). Catalysed by D-amino-acid oxidase: DAO (138422776).
- Glyoxylate <=> Glycolate. Glycolate + NADP+ <=> Glyoxylate + NADPH + H+ (R00465, EC 1.1.1.79). Catalysed by glyoxylate/hydroxypyruvate reductase: GRHPR.
- (4R)-4-Hydroxy-2-oxoglutarate <=> L-erythro-4-Hydroxyglutamate. L-erythro-4-Hydroxyglutamate + 2-Oxoglutarate <=> (4R)-4-Hydroxy-2-oxoglutarate + L-Glutamate (R05052, EC 2.6.1.1). Catalysed by aspartate aminotransferase, mitochondrial: GOT2.
- L-Serine + Glyoxylate <=> Glycine + Hydroxypyruvate. L-Serine + Pyruvate <=> Hydroxypyruvate + L-Alanine (R00585, EC 2.6.1.51). Catalysed by alanine-glyoxylate transaminase / serine-glyoxylate transaminase / serine-pyruvate transaminase: AGXT.
- Pyridoxine <=> Pyridoxine phosphate. Pyridoxine + Orthophosphate <=> Pyridoxine phosphate + H2O (R01911, EC 3.1.3.74). Catalysed by pyridoxal phosphatase: PDXP (138436073); pyridoxal phosphate phosphatase PHOSPHO2: PHOSPHO2 (138433888).
- Hydroxypyruvate <=> 2-Hydroxy-3-oxopropanoate (R01394, EC 5.3.1.22). Catalysed by hydroxypyruvate isomerase: HYI (138439847).
- Glycine <=> L-2-Amino-3-oxobutanoic acid. Acetyl-CoA + Glycine <=> CoA + L-2-Amino-3-oxobutanoic acid (R00371, EC 2.3.1.29). Catalysed by glycine C-acetyltransferase: GCAT (138436081).
- Glycine <=> L-Threonine. L-Threonine <=> Glycine + Acetaldehyde (R00751, EC 4.1.2.48). Catalysed by threonine aldolase: 138415364.
- L-Threonine <=> L-2-Amino-3-oxobutanoic acid. L-Threonine + NAD+ <=> L-2-Amino-3-oxobutanoic acid + NADH + H+ (R01465, EC 1.1.1.103). Catalysed by threonine 3-dehydrogenase: 138433684.
- L-Aspartate <=> N-Acetyl-L-aspartate. Acetyl-CoA + L-Aspartate <=> CoA + N-Acetyl-L-aspartate (R00487, EC 2.3.1.17). Catalysed by aspartate N-acetyltransferase: ASPNAT (138442221).
- D-Aspartate <=> Oxaloacetate. D-Aspartate + H2O + Oxygen <=> Oxaloacetate + Ammonia + Hydrogen peroxide (R00359, EC 1.4.3.1). Catalysed by D-aspartate oxidase: DDO (138444742).
- Acetate <=> Acetyl-CoA. Acetyl-CoA + H2O <=> CoA + Acetate (R00227, EC 3.1.2.1). Catalysed by acetyl-CoA hydrolase: ACOT12 (138440484).
- Acetate <=> Acetyl adenylate. ATP + Acetate <=> Diphosphate + Acetyl adenylate (R00316, EC 6.2.1.1). Catalysed by acetyl-CoA synthetase: ACSS1, ACSS2.
- Acetyl adenylate <=> Acetyl-CoA. Acetyl adenylate + CoA <=> AMP + Acetyl-CoA (R00236, EC 6.2.1.1). Catalysed by acetyl-CoA synthetase: ACSS1, ACSS2.
- Acetaldehyde <=> Acetate. Acetaldehyde + NADP+ + H2O <=> Acetate + NADPH + H+ (R00711, EC 1.2.1.5). Catalysed by aldehyde dehydrogenase (NAD(P)+): 138426765, ALDH3B1, ALDH3A1.
- Pyruvate <=> Acetyl-CoA. Pyruvate + CoA + NAD+ <=> Acetyl-CoA + CO2 + NADH + H+ (R00209, EC 1.2.1.104). Catalysed by pyruvate dehydrogenase E1 component subunit beta: PDHB (138424155); dihydrolipoyl dehydrogenase: DLD; pyruvate dehydrogenase E2 component (dihydrolipoyllysine-residue acetyltransferase): DLAT (138421136).
- Pyruvate <=> (S)-Lactate. (S)-Lactate + NAD+ <=> Pyruvate + NADH + H+ (R00703, EC 1.1.1.27). Catalysed by L-lactate dehydrogenase: 138426481, 138426486, LDHB (138437738), LDHAL6B (138445018).
- L-Cysteate <=> 3-Sulfopyruvate. L-Cysteate + 2-Oxoglutarate <=> 3-Sulfopyruvate + L-Glutamate (R02433, EC 2.6.1.1). Catalysed by aspartate aminotransferase, mitochondrial: GOT2.
- Mercaptopyruvate <=> L-Cysteine. L-Cysteine + 2-Oxoglutarate <=> Mercaptopyruvate + L-Glutamate (R00895, EC 2.6.1.3). Catalysed by cysteine transaminase: CISD1 (138427821).
- 3-Sulfinylpyruvate <=> 3-Sulfino-L-alanine. 3-Sulfino-L-alanine + 2-Oxoglutarate <=> 3-Sulfinylpyruvate + L-Glutamate (R02619, EC 2.6.1.1). Catalysed by aspartate aminotransferase, mitochondrial: GOT2.
- L-Cysteine + [Enzyme]-cysteine <=> [Enzyme]-S-sulfanylcysteine. [Enzyme]-cysteine + L-Cysteine <=> [Enzyme]-S-sulfanylcysteine + L-Alanine (R07460, EC 2.8.1.7). Catalysed by cysteine desulfurase: NFS1 (138417700).
- 3-Sulfino-L-alanine <=> Hypotaurine. 3-Sulfino-L-alanine <=> Hypotaurine + CO2 (R02466, EC 4.1.1.15). Catalysed by glutamate decarboxylase: GAD2, 138428350, GAD1.
- Taurine <=> L-Cysteate. L-Cysteate <=> Taurine + CO2 (R01682, EC 4.1.1.15). Catalysed by glutamate decarboxylase: GAD2, 138428350, GAD1.
- Mercaptopyruvate <=> L-Cysteine. L-Cysteine + 2-Oxoglutarate <=> Mercaptopyruvate + Glutamate (R00896, EC 2.6.1.1). Catalysed by aspartate aminotransferase, mitochondrial: GOT2.
- Phosphoenolpyruvate <=> Pyruvate. Nucleoside triphosphate + Pyruvate <=> NDP + Phosphoenolpyruvate (R02320, EC 2.7.1.40). Catalysed by pyruvate kinase: PKM; pyruvate kinase isozymes R/L: PKLR.
- Oxaloacetate <=> L-Aspartate. L-Aspartate + H2O + Oxygen <=> Oxaloacetate + Ammonia + Hydrogen peroxide (R00357, EC 1.4.3.2). Catalysed by L-amino-acid oxidase: IL4I1, 138432985.
- 2-Oxoglutarate <=> Succinyl-CoA. 2-Oxoglutarate + CoA + NAD+ <=> Succinyl-CoA + CO2 + NADH + H+ (R08549, EC 1.2.1.105). Catalysed by 2-oxoglutarate dehydrogenase E1 component: OGDHL, OGDH; dihydrolipoyl dehydrogenase: DLD; 2-oxoglutarate dehydrogenase E2 component (dihydrolipoamide succinyltransferase): DLST.
- D-Glutamate <=> D-Glutamine. D-Glutamine + H2O <=> D-Glutamate + Ammonia (R01579, EC 3.5.1.2). Catalysed by glutaminase: GLS, GLS2.
- trans,trans-Farnesyl diphosphate <=> Squalene. 2 trans,trans-Farnesyl diphosphate + NADPH + H+ <=> Squalene + 2 Diphosphate + NADP+ (R06223, EC 2.5.1.21). Catalysed by farnesyl-diphosphate farnesyltransferase: FDFT1.
- Zymosterol <=> 5alpha-Cholesta-7,24-dien-3beta-ol (R04804, EC 5.3.3.5). Catalysed by cholestenol Delta-isomerase: 138439247, EBP.
- Desmosterol <=> Cholesterol. Cholesterol + NADP+ <=> Desmosterol + H+ + NADPH (R01457, EC 1.3.1.72). Catalysed by Delta24-sterol reductase: DHCR24.
- 7-Dehydrodesmosterol <=> 7-Dehydrocholesterol. 7-Dehydrodesmosterol + NADPH + H+ <=> 7-Dehydrocholesterol + NADP+ (R07507, EC 1.3.1.72). Catalysed by Delta24-sterol reductase: DHCR24.
- Lathosterol <=> 5alpha-Cholesta-7,24-dien-3beta-ol. Lathosterol + NADP+ <=> 5alpha-Cholesta-7,24-dien-3beta-ol + NADPH + H+ (R05703, EC 1.3.1.72). Catalysed by Delta24-sterol reductase: DHCR24.
- 2-Methylpropanoyl-CoA <=> 2-Methylprop-2-enoyl-CoA. 2-Methylpropanoyl-CoA + Acceptor <=> 2-Methylprop-2-enoyl-CoA + Reduced acceptor (R02661, EC 1.3.8.1, 1.3.8.5). Catalysed by butyryl-CoA dehydrogenase: ACADS; short-chain 2-methylacyl-CoA dehydrogenase: ACADSB.
- 2-Methylprop-2-enoyl-CoA <=> (S)-3-Hydroxyisobutyryl-CoA. 2-Methylprop-2-enoyl-CoA + H2O <=> (S)-3-Hydroxyisobutyryl-CoA (R04224, EC 4.2.1.17). Catalysed by enoyl-CoA hydratase: ECHS1; enoyl-CoA hydratase / 3-hydroxyacyl-CoA dehydrogenase / 3,2-trans-enoyl-CoA isomerase: EHHADH; enoyl-CoA hydratase / long-chain 3-hydroxyacyl-CoA dehydrogenase: HADHA.
- (S)-3-Hydroxyisobutyryl-CoA <=> (S)-3-Hydroxyisobutyrate. (S)-3-Hydroxyisobutyryl-CoA + H2O <=> CoA + (S)-3-Hydroxyisobutyrate (R05064, EC 3.1.2.4). Catalysed by 3-hydroxyisobutyryl-CoA hydrolase: HIBCH.
- (S)-3-Hydroxyisobutyrate <=> (S)-Methylmalonate semialdehyde. (S)-3-Hydroxyisobutyrate + NAD+ <=> (S)-Methylmalonate semialdehyde + NADH + H+ (R05066, EC 1.1.1.31). Catalysed by 3-hydroxyisobutyrate dehydrogenase: 138427994, HIBADH (138439389).
- (S)-Methylmalonate semialdehyde <=> Propanoyl-CoA. (S)-Methylmalonate semialdehyde + CoA + NAD+ <=> Propanoyl-CoA + CO2 + NADH + H+ (R00935, EC 1.2.1.27). Catalysed by malonate-semialdehyde dehydrogenase (acetylating) / methylmalonate-semialdehyde dehydrogenase: ALDH6A1.
- 2-Methylpropanoyl-CoA <=> [Dihydrolipoyllysine-residue (2-methylpropanoyl)transferase] S-(2-methylpropanoyl)dihydrolipoyllysine. 2-Methylpropanoyl-CoA + Enzyme N6-(dihydrolipoyl)lysine <=> CoA + [Dihydrolipoyllysine-residue (2-methylpropanoyl)transferase] S-(2-methylpropanoyl)dihydrolipoyllysine (R02662, EC 2.3.1.168). Catalysed by 2-oxoisovalerate dehydrogenase E2 component (dihydrolipoyl transacylase): DBT.
- (9Z,12Z,15Z)-Octadecatrienoic acid <=> Phosphatidylcholine. Phosphatidylcholine + H2O <=> 1-Acyl-sn-glycero-3-phosphocholine + (9Z,12Z,15Z)-Octadecatrienoic acid (R07859, EC 3.1.1.4). Catalysed by phospholipase B1, membrane-associated: PLB1 (138436758); cytosolic phospholipase A2: PLA2G4A (138415731), PLA2G4E (138443523), PLA2G4F (138443536), PLA2G4D (138444219), PLA2G4B (138444390); calcium-independent phospholipase A2: PLA2G6 (138436102).
- Phosphatidylcholine <=> Phosphatidate. Phosphatidylcholine + H2O <=> Phosphatidate + Choline (R01310, EC 3.1.4.4). Catalysed by phospholipase D1/2: PLD2 (138414826), PLD1 (138423777); phospholipase D3/4: PLD3 (138418142), PLD4 (138423690).
- Phenylpyruvate <=> 2-Hydroxy-3-phenylpropenoate (R01378, EC 5.3.2.1). Catalysed by phenylpyruvate tautomerase: MIF (138422837).
- L-Phenylalanine <=> Phenylpyruvate. L-Phenylalanine + H2O + Oxygen <=> Phenylpyruvate + Ammonia + Hydrogen peroxide (R00689, EC 1.4.3.2). Catalysed by L-amino-acid oxidase: IL4I1, 138432985.
- Phenylacetic acid <=> Phenylacetaldehyde. Phenylacetaldehyde + NAD+ + H2O <=> Phenylacetic acid + NADH + H+ (R02536, EC 1.2.1.5). Catalysed by aldehyde dehydrogenase (NAD(P)+): 138426765, ALDH3B1, ALDH3A1.
- Phenylacetic acid <=> Phenylacetaldehyde. Phenylacetaldehyde + NADP+ + H2O <=> Phenylacetic acid + NADPH + H+ (R02537, EC 1.2.1.5). Catalysed by aldehyde dehydrogenase (NAD(P)+): 138426765, ALDH3B1, ALDH3A1.
- 3-Fumarylpyruvate <=> Fumarate + Pyruvate. 3-Fumarylpyruvate + H2O <=> Fumarate + Pyruvate (R01085, EC 3.7.1.5). Catalysed by acylpyruvate hydrolase: FAHD1 (138429235).
- L-Phenylalanine <=> Phenethylamine. L-Phenylalanine <=> Phenethylamine + CO2 (R00699, EC 4.1.1.28). Catalysed by aromatic-L-amino-acid/L-tryptophan decarboxylase: DDC.
- 3-(4-Hydroxyphenyl)pyruvate <=> 2-Hydroxy-3-(4-hydroxyphenyl)propenoate (R03342, EC 5.3.2.1). Catalysed by phenylpyruvate tautomerase: MIF.
- 4-Hydroxyphenylacetaldehyde <=> 4-Hydroxyphenylacetate. 4-Hydroxyphenylacetaldehyde + NAD+ + H2O <=> 4-Hydroxyphenylacetate + NADH + H+ (R02695, EC 1.2.1.5). Catalysed by aldehyde dehydrogenase (NAD(P)+): 138426765, ALDH3B1, ALDH3A1.
- 4-Hydroxyphenylacetaldehyde <=> 4-Hydroxyphenylacetate. 4-Hydroxyphenylacetaldehyde + NADP+ + H2O <=> 4-Hydroxyphenylacetate + NADPH + H+ (R02697, EC 1.2.1.5). Catalysed by aldehyde dehydrogenase (NAD(P)+): 138426765, ALDH3B1, ALDH3A1.
- Mandelonitrile <=> Prunasin. Prunasin + H2O <=> Mandelonitrile + D-Glucose (R02558, EC 3.2.1.21). Catalysed by beta-glucosidase: 138442443.
- Prunasin <=> Amygdalin. Prunasin + D-Glucose <=> Amygdalin + H2O (R02985, EC 3.2.1.21). Catalysed by beta-glucosidase: 138442443.
- Quercetin <=> Isoquercitrin. Isoquercitrin + H2O <=> Quercetin + beta-D-Glucose (R13065, EC 3.2.1.21). Catalysed by beta-glucosidase: 138442443.
- 4-Coumaryl alcohol <=> p-Hydroxyphenyl lignin (R04007, EC 1.11.1.7). Catalysed by peroxiredoxin 6: PRDX6 (138416600).
- Coniferyl alcohol <=> Guaiacyl lignin (R02596, EC 1.11.1.7). Catalysed by peroxiredoxin 6: PRDX6.
- Sinapyl alcohol <=> Syringyl lignin (R03919, EC 1.11.1.7). Catalysed by peroxiredoxin 6: PRDX6.
- cis-Aconitate <=> Itaconate. cis-Aconitate <=> Itaconate + CO2 (R02243, EC 4.1.1.6). Catalysed by aconitate decarboxylase: ACOD1 (138446920).
- 3-Phospho-D-glyceroyl phosphate <=> 2,3-Bisphospho-D-glycerate (R01662, EC 5.4.2.4). Catalysed by bisphosphoglycerate/phosphoglycerate mutase: BPGM.
- 2,3-Bisphospho-D-glycerate <=> 3-Phospho-D-glycerate. 2,3-Bisphospho-D-glycerate + Protein histidine <=> 3-Phospho-D-glycerate + Protein N(tau)-phospho-L-histidine (R01516, EC 5.4.2.11). Catalysed by bisphosphoglycerate/phosphoglycerate mutase: BPGM.
- 2,3-Bisphospho-D-glycerate <=> 2-Phospho-D-glycerate. 2,3-Bisphospho-D-glycerate + H2O <=> 2-Phospho-D-glycerate + Orthophosphate (R09532, EC 3.1.3.80). Catalysed by multiple inositol-polyphosphate phosphatase / 2,3-bisphosphoglycerate 3-phosphatase: MINPP1 (138427838).
- D-Ribulose 5-phosphate <=> D-Ribulose. ATP + D-Ribulose <=> ADP + D-Ribulose 5-phosphate (R01526, EC 2.7.1.47). Catalysed by D-ribulokinase: FGGY (138441821).
- GTP <=> GMP. GTP + H2O <=> GMP + Diphosphate (R00426, EC 3.6.1.9). Catalysed by ectonucleotide pyrophosphatase/phosphodiesterase family member 1/3: ENPP3, ENPP1.
- GMP <=> GDP. GDP + H2O <=> GMP + Orthophosphate (R00328, EC 3.6.1.5, 3.6.1.6). Catalysed by apyrase: ENTPD3, ENTPD8; ectonucleoside triphosphate diphosphohydrolase 5/6: ENTPD6 (138416982), ENTPD5 (138443897); soluble calcium-activated nucleotidase 1: CANT1 (138415357); ectonucleoside triphosphate diphosphohydrolase 4: ENTPD4 (138432593).
- GDP <=> GTP. GTP + H2O <=> GDP + Orthophosphate (R00335, EC 3.6.1.5). Catalysed by apyrase: ENTPD3, ENTPD8.
- Guanosine 3'-diphosphate 5'-triphosphate <=> Guanosine 3',5'-bis(diphosphate). Guanosine 3'-diphosphate 5'-triphosphate + H2O <=> Guanosine 3',5'-bis(diphosphate) + Orthophosphate (R03409, EC 3.6.1.11). Catalysed by exopolyphosphatase: PRUNE1 (138414366).
- GDP <=> GTP. GTP + Pyruvate <=> GDP + Phosphoenolpyruvate (R00430, EC 2.7.1.40). Catalysed by pyruvate kinase: PKM; pyruvate kinase isozymes R/L: PKLR.
